AGORA2 Enterococcus faecalis B84847: Cholesterol metabolism
Organism: Enterococcus faecalis B84847
4 reactions and 5 genes.

- Dimethylallyl diphosphate + Isopentenyl diphosphate => Geranyl diphosphate + Diphosphate in the cytosol. Dimethylallyltranstransferase (EC 2.5.1.1), encoded by unknown gene and Q9A_RS14270 and unknown genes.
- Geranyl diphosphate + Isopentenyl diphosphate => Farnesyl diphosphate + Diphosphate in the cytosol. Geranyltranstransferase (EC 2.5.1.10), encoded by Q9A_RS14270 and unknown genes.
- Farnesyl diphosphate + Isopentenyl diphosphate => 2-trans,6-trans,10-trans-geranylgeranyl diphosphate(3-) + Diphosphate in the cytosol. Farnesyltranstransferase (EC 2.5.1.29), encoded by (Q9A_RS14795 or Q9A_RS08250) or Q9A_RS14800.
- Farnesyl diphosphate + Isopentenyl diphosphate => Diphosphate + trans,trans,cis-Geranylgeranyl diphosphate in the cytosol. Farnesyltranstransferase (Trans, Trans, Cis-Geranylgeranyl Diphosphate-Generating) (EC 2.5.1.-), encoded by Q9A_RS09510.

Genes: Q9A_RS14270, Q9A_RS14795, Q9A_RS08250, Q9A_RS14800, Q9A_RS09510